KBase model GCF_000027165.1: Propanoate metabolism
Organism: Streptococcus mitis B6
3 reactions and 3 genes.
The model file names no subsystems; reactions are grouped by the subsystem or pathway that their identifiers have in BiGG, VMH, KEGG or MetaCyc, so a group may be only a fragment of its pathway.

reaction | equation | compartment | EC | gene rule | PMID
propanoyl-CoA:formate C-propanoyltransferase | CoA + 2-Oxobutyrate <=> Formate + Propionyl-CoA | cytosol | 2.3.1.-, 2.3.1.54 | smi_1815 | -
propanoyl-CoA:phosphate propanoyltransferase | Phosphate + Propionyl-CoA <=> CoA + Propionyl phosphate | cytosol | 2.3.1.-, 2.3.1.222, 2.3.1.8 | smi_1179 | -
ATP:propanoate phosphotransferase | ATP + Propionate <=> ADP + Propionyl phosphate | cytosol | 2.7.2.1, 2.7.2.15 | smi_0214 | -

Genes: smi_1815, smi_1179, smi_0214